Drug metabolism - cytochrome P450 in Clostridioides difficile R20291
Subsystem of 645463.57 (emmamglass/PATHGENN), a genome-scale metabolic model of Clostridioides difficile R20291. It holds 3 reactions and 2 genes.
The model file names no subsystems; reactions are grouped by the subsystem or pathway that their identifiers have in BiGG, VMH, KEGG or MetaCyc, so a group may be only a fragment of its pathway.
Gene identifiers with a prefix, such as toc:Toce_0214, appear to be sequence matches in KEGG and can belong to other species.

- 2-Phenyl-1,3-propanediol monocarbamate + NAD ⇌ 3-Carbamoyl-2-phenylpropionaldehyde + NADH + H+ in the cytosol. 2-phenyl-1,3-propanediol monocarbamate:NAD+ oxidoreductase (EC 1.1.1.1), encoded by toc:Toce_0214 or pfu:PF0075.
- 4-Hydroxy-5-phenyltetrahydro-1,3-oxazin-2-one + NAD → 5-Phenyl-1,3-oxazinane-2,4-dione + NADH + H+ in the cytosol. 4-hydroxy-5-phenyltetrahydro-1,3-oxazin-2-one:NAD+ oxidoreductase (EC 1.1.1.1), encoded by toc:Toce_0214 or pfu:PF0075.
- Aldophosphamide + NADH + H+ ⇌ Alcophosphamide + NAD in the cytosol. alcophosphamide:NAD+ oxidoreductase (EC 1.1.1.1), encoded by toc:Toce_0214 or pfu:PF0075.